Pyrimidine synthesis in Enterococcus durans ATCC 6056
Subsystem of AGORA 1.03 Enterococcus durans ATCC 6056, a genome-scale metabolic model of Enterococcus durans ATCC 6056. It holds 24 reactions and 18 genes.

- 2 ATP + L-glutamine + H2O + Bicarbonate → 2 ADP + Carbamoyl phosphate + L-glutamate(1-) + 2 H+ + phosphate in the cytosol. Carbamoyl-Phosphate Synthase (Glutamine-Hydrolysing) (EC 6.3.5.5), encoded by 1140001.3.peg.567 or 1140001.3.peg.568.
- L-aspartate(1-) + Carbamoyl phosphate → N-Carbamoyl-L-aspartate + H+ + phosphate in the cytosol. aspartate carbamoyltransferase (EC 2.1.3.2), encoded by 1140001.3.peg.570.
- (S)-dihydroorotate + H2O ⇌ N-Carbamoyl-L-aspartate + H+ in the cytosol. Dihydroorotase (EC 3.5.2.3), encoded by 1140001.3.peg.569.
- ATP + L-glutamine + H2O + UTP → ADP + CTP + L-glutamate(1-) + 2 H+ + phosphate in the cytosol. CTP Synthase (Glutamine) (EC 6.3.4.2), encoded by 1140001.3.peg.1885.
- (S)-dihydroorotate + Ubiquinone-8 → Orotate + Ubiquinol-8 in the cytosol. dihydoorotic acid dehydrogenase (quinone8), encoded by 1140001.3.peg.446 or 1140001.3.peg.565 or 1140001.3.peg.566.
- Orotate + 5-Phospho-alpha-D-ribose 1-diphosphate → Orotidine 5-phosphate + Diphosphate in the cytosol. Orotidine-5-phosphate pyrophosphate phosphoribosyltransferase, encoded by 1140001.3.peg.563.
- H+ + Orotidine 5-phosphate → CO2 + UMP in the cytosol. Orotidine-5-Phosphate Decarboxylase (EC 4.1.1.23), encoded by 1140001.3.peg.564.
- (S)-dihydroorotate + Menaquinone 8 → Menaquinol 8 + Orotate in the cytosol. dihydroorotic acid (menaquinone-8), encoded by 1140001.3.peg.446 or 1140001.3.peg.565 or 1140001.3.peg.566.
- GTP + Thymidine → dTMP + GDP + H+ in the cytosol. thymidine kinase GTPThymidine, no gene assigned.
- ATP + Uridine → ADP + H+ + UMP in the cytosol. Uridine Kinase (ATP:Uridine) (EC 2.7.1.213, 2.7.1.48), encoded by g.29871.CDS.605.
- Cytidine + dCTP → CMP + dCDP + H+ in the cytosol. cytidine kinase (dCTP:Cytidine), encoded by g.29871.CDS.605.
- Cytidine + dUTP → CMP + dUDP + H+ in the cytosol. cytidine kinase (dUTP:Cytidine), encoded by g.29871.CDS.605.
- Cytidine + dATP → CMP + dADP + H+ in the cytosol. cytidine kinase (dATP:Cytidine), encoded by g.29871.CDS.605.
- Cytidine + dGTP → CMP + dGDP + H+ in the cytosol. cytidine kinase (dGTP:Cytidine), encoded by g.29871.CDS.605.
- Cytidine + dTTP → CMP + dTDP + H+ in the cytosol. cytidine kinase (dTTP:Cytidine), encoded by g.29871.CDS.605.
- GTP + Uridine → GDP + H+ + UMP in the cytosol. uridine kinase (GTP:Uridine) (EC 2.7.1.48), encoded by g.29871.CDS.605.
- ITP(3-) + Uridine → H+ + IDP(3-) + UMP in the cytosol. Urik3 (EC 2.7.1.48), encoded by g.29871.CDS.605.
- Uridine + UTP → H+ + UDP + UMP in the cytosol. uridine kinase (UTP:Uridine), encoded by g.29871.CDS.605.
- dCTP + Uridine → dCDP + H+ + UMP in the cytosol. uridine kinase (dCTP:Uridine), encoded by g.29871.CDS.605.
- dUTP + Uridine → dUDP + H+ + UMP in the cytosol. uridine kinase (dUTP:Uridine), encoded by g.29871.CDS.605.
- dATP + Uridine → dADP + H+ + UMP in the cytosol. uridine kinase (dATP:Uridine), encoded by g.29871.CDS.605.
- dGTP + Uridine → dGDP + H+ + UMP in the cytosol. uridine kinase (dGTP:Uridine), encoded by g.29871.CDS.605.
- dTTP + Uridine → dTDP + H+ + UMP in the cytosol. uridine kinase (dTTP:Uridine), encoded by g.29871.CDS.605.
- alpha-D-Ribose 5-phosphate + uracil ⇌ H2O + Pseudouridine 5-phosphate in the cytosol. yUMP synthetase, encoded by ((g.29871.CDS.88 or g.29871.CDS.360) and g.29871.CDS.1341) or (g.29871.CDS.2496 and unknown genes and (g.29871.CDS.358 or g.29871.CDS.748) and g.29871.CDS.2859 and unknown gene).